One subsystem of AGORA2 Bacteroides vulgatus ERR2221276, a genome-scale metabolic model of Bacteroides vulgatus ERR2221276, version 2.01: 6 reactions and 14 genes.

reaction | equation | compartment | EC | gene rule | PMID
Acetoacetyl Coenzyme A:Acetate Coa-Transferase | Acetoacetate + ATP + Coenzyme A => Acetoacetyl-CoA + AMP + Diphosphate | cytosol | 6.2.1.16 | (ERR2221276.contigs.RAST.CDS.1921 or ERR2221276.contigs.RAST.CDS.4850 or ERR2221276.contigs.RAST.CDS.607 or ERR2221276.contigs.RAST.CDS.1780 or ERR2221276.contigs.RAST.CDS.2857 or ERR2221276.contigs.RAST.CDS.2856 or ERR2221276.contigs.RAST.CDS.4666 or ERR2221276.contigs.RAST.CDS.1450) and unknown gene | -
Methylmalonyl-CoA mutase | Succinyl-CoA <=> (R)-methylmalonyl-CoA(5-) | cytosol | 5.4.99.2 | ERR2221276.contigs.RAST.CDS.2306 | -
methylmalonyl-CoA epimerase | (R)-methylmalonyl-CoA(5-) <=> (S)-methylmalonyl-CoA(5-) | cytosol | 5.1.99.1 | ERR2221276.contigs.RAST.CDS.1330 | -
2-Oxobutanoate formate lyase | 2-Oxobutanoate + Coenzyme A => Formate + Propanoyl-CoA | cytosol | 2.3.1.54 | ERR2221276.contigs.RAST.CDS.640 or ERR2221276.contigs.RAST.CDS.199 | -
Phosphate acetyltransferase | hydrogenphosphate + Propanoyl-CoA => Coenzyme A + Propanoyl phosphate | cytosol | 2.3.1.8 | ERR2221276.contigs.RAST.CDS.1232 | -
Propionate kinase | ADP + Propanoyl phosphate <=> ATP + Propionate | cytosol | 2.7.2.1 | ERR2221276.contigs.RAST.CDS.1233 | -

Genes: ERR2221276.contigs.RAST.CDS.1921, ERR2221276.contigs.RAST.CDS.4850, ERR2221276.contigs.RAST.CDS.607, ERR2221276.contigs.RAST.CDS.1780, ERR2221276.contigs.RAST.CDS.2857, ERR2221276.contigs.RAST.CDS.2856, ERR2221276.contigs.RAST.CDS.4666, ERR2221276.contigs.RAST.CDS.1450, ERR2221276.contigs.RAST.CDS.1330, ERR2221276.contigs.RAST.CDS.2306, ERR2221276.contigs.RAST.CDS.640, ERR2221276.contigs.RAST.CDS.199, ERR2221276.contigs.RAST.CDS.1233, ERR2221276.contigs.RAST.CDS.1232

Subsystem: Propanoate metabolism